397 (emmaatlls/git_repository_emma): Transport, ABC system
Organism: an organism or community that the file does not name
35 reactions and 58 genes.
The model file names no subsystems; reactions are grouped by the subsystem or pathway that their identifiers have in BiGG, VMH, KEGG or MetaCyc, so a group may be only a fragment of its pathway.

- Cis 4 Hydroxy D proline [periplasm] + ATP [cytosol] + H2O [cytosol] → Cis 4 Hydroxy D proline [cytosol] + ADP [cytosol] + H+ [cytosol] + Phosphate [cytosol]. Cis 4 Hydroxy D proline transport via ABC system, encoded by NHOLFE_05581.
- Trans 4 Hydroxy L proline [periplasm] + ATP [cytosol] + H2O [cytosol] → Trans 4 Hydroxy L proline [cytosol] + ADP [cytosol] + H+ [cytosol] + Phosphate [cytosol]. Trans 4 Hydroxy D proline transport via ABC system, encoded by NHOLFE_05581.
- 5-Aminopentanoate [periplasm] + ATP [cytosol] + H2O [cytosol] → 5-Aminopentanoate [cytosol] + ADP [cytosol] + H+ [cytosol] + Phosphate [cytosol]. D amino valeric acid transport via ABC system  periplasm, encoded by NHOLFE_05663 and NHOLFE_05664 and NHOLFE_05665 and NHOLFE_05666 and NHOLFE_05667.
- L-alanine-L-glutamate [periplasm] + ATP [cytosol] + H2O [cytosol] → L-alanine-L-glutamate [cytosol] + ADP [cytosol] + H+ [cytosol] + Phosphate [cytosol]. L Alaninylglutamate  LalaLglu  transport via ABC system  periplasm, encoded by (NHOLFE_06093 and NHOLFE_06097 and NHOLFE_06098 and NHOLFE_06099 and NHOLFE_06100) or (NHOLFE_06094 and NHOLFE_06097 and NHOLFE_06098 and NHOLFE_06099 and NHOLFE_06100) or (NHOLFE_06096 and NHOLFE_06097 and NHOLFE_06098 and NHOLFE_06099 and NHOLFE_06100).
- L alaninylhistidine [periplasm] + ATP [cytosol] + H2O [cytosol] → ADP [cytosol] + L alaninylhistidine [cytosol] + H+ [cytosol] + Phosphate [cytosol]. L Alaninylhistidine  Ala His  transport via ABC system  periplasm, encoded by (NHOLFE_06093 and NHOLFE_06097 and NHOLFE_06098 and NHOLFE_06099 and NHOLFE_06100) or (NHOLFE_06094 and NHOLFE_06097 and NHOLFE_06098 and NHOLFE_06099 and NHOLFE_06100) or (NHOLFE_06096 and NHOLFE_06097 and NHOLFE_06098 and NHOLFE_06099 and NHOLFE_06100).
- L alaninylleucine [periplasm] + ATP [cytosol] + H2O [cytosol] → ADP [cytosol] + L alaninylleucine [cytosol] + H+ [cytosol] + Phosphate [cytosol]. L Alaninylleucine  Ala Leu  transport via ABC system  periplasm, encoded by (NHOLFE_06093 and NHOLFE_06097 and NHOLFE_06098 and NHOLFE_06099 and NHOLFE_06100) or (NHOLFE_06094 and NHOLFE_06097 and NHOLFE_06098 and NHOLFE_06099 and NHOLFE_06100) or (NHOLFE_06096 and NHOLFE_06097 and NHOLFE_06098 and NHOLFE_06099 and NHOLFE_06100).
- L alaninylthreonine [periplasm] + ATP [cytosol] + H2O [cytosol] → ADP [cytosol] + L alaninylthreonine [cytosol] + H+ [cytosol] + Phosphate [cytosol]. L Alaninylthreonine  Ala thr  transport via ABC system  periplasm, encoded by (NHOLFE_06093 and NHOLFE_06097 and NHOLFE_06098 and NHOLFE_06099 and NHOLFE_06100) or (NHOLFE_06094 and NHOLFE_06097 and NHOLFE_06098 and NHOLFE_06099 and NHOLFE_06100) or (NHOLFE_06096 and NHOLFE_06097 and NHOLFE_06098 and NHOLFE_06099 and NHOLFE_06100).
- L alaninyltryptophan [periplasm] + ATP [cytosol] + H2O [cytosol] → ADP [cytosol] + L alaninyltryptophan [cytosol] + H+ [cytosol] + Phosphate [cytosol]. L Alaninyltryptophan  Ala Trp  transport via ABC system  periplasm, encoded by (NHOLFE_06093 and NHOLFE_06097 and NHOLFE_06098 and NHOLFE_06099 and NHOLFE_06100) or (NHOLFE_06094 and NHOLFE_06097 and NHOLFE_06098 and NHOLFE_06099 and NHOLFE_06100) or (NHOLFE_06096 and NHOLFE_06097 and NHOLFE_06098 and NHOLFE_06099 and NHOLFE_06100).
- ATP [cytosol] + Beta alanylL alanine [periplasm] + H2O [cytosol] → ADP [cytosol] + Beta alanylL alanine [cytosol] + H+ [cytosol] + Phosphate [cytosol]. Beta alanyl L alanine transport via ABC system  periplasm, encoded by (NHOLFE_06093 and NHOLFE_06097 and NHOLFE_06098 and NHOLFE_06099 and NHOLFE_06100) or (NHOLFE_06094 and NHOLFE_06097 and NHOLFE_06098 and NHOLFE_06099 and NHOLFE_06100) or (NHOLFE_06096 and NHOLFE_06097 and NHOLFE_06098 and NHOLFE_06099 and NHOLFE_06100).
- ATP [cytosol] + Beta alanyl beta alanine [periplasm] + H2O [cytosol] → ADP [cytosol] + Beta alanyl beta alanine [cytosol] + H+ [cytosol] + Phosphate [cytosol]. Beta alanyl beta alanine transport via ABC system  periplasm, encoded by (NHOLFE_06093 and NHOLFE_06097 and NHOLFE_06098 and NHOLFE_06099 and NHOLFE_06100) or (NHOLFE_06094 and NHOLFE_06097 and NHOLFE_06098 and NHOLFE_06099 and NHOLFE_06100) or (NHOLFE_06096 and NHOLFE_06097 and NHOLFE_06098 and NHOLFE_06099 and NHOLFE_06100).
- ATP [cytosol] + Beta alanylL glycine [periplasm] + H2O [cytosol] → ADP [cytosol] + Beta alanylL glycine [cytosol] + H+ [cytosol] + Phosphate [cytosol]. Beta alanyl L glycine transport via ABC system  periplasm, encoded by (NHOLFE_06093 and NHOLFE_06097 and NHOLFE_06098 and NHOLFE_06099 and NHOLFE_06100) or (NHOLFE_06094 and NHOLFE_06097 and NHOLFE_06098 and NHOLFE_06099 and NHOLFE_06100) or (NHOLFE_06096 and NHOLFE_06097 and NHOLFE_06098 and NHOLFE_06099 and NHOLFE_06100).
- ATP [cytosol] + Beta alanylL leucine [periplasm] + H2O [cytosol] → ADP [cytosol] + Beta alanylL leucine [cytosol] + H+ [cytosol] + Phosphate [cytosol]. Beta alanyl L leucine transport via ABC system  periplasm, encoded by (NHOLFE_06093 and NHOLFE_06097 and NHOLFE_06098 and NHOLFE_06099 and NHOLFE_06100) or (NHOLFE_06094 and NHOLFE_06097 and NHOLFE_06098 and NHOLFE_06099 and NHOLFE_06100) or (NHOLFE_06096 and NHOLFE_06097 and NHOLFE_06098 and NHOLFE_06099 and NHOLFE_06100).
- ATP [cytosol] + Beta Alaninamide [periplasm] + H2O [cytosol] → ADP [cytosol] + Beta Alaninamide [cytosol] + H+ [cytosol] + Phosphate [cytosol]. Beta alanyl L alanine transport via ABC system  periplasm, encoded by (NHOLFE_06093 and NHOLFE_06097 and NHOLFE_06098 and NHOLFE_06099 and NHOLFE_06100) or (NHOLFE_06094 and NHOLFE_06097 and NHOLFE_06098 and NHOLFE_06099 and NHOLFE_06100) or (NHOLFE_06096 and NHOLFE_06097 and NHOLFE_06098 and NHOLFE_06099 and NHOLFE_06100).
- ATP [cytosol] + L-Carnosine [periplasm] + H2O [cytosol] → ADP [cytosol] + L-Carnosine [cytosol] + H+ [cytosol] + Phosphate [cytosol]. Carnosine transport via ABC system  periplasm, encoded by (NHOLFE_06093 and NHOLFE_06097 and NHOLFE_06098 and NHOLFE_06099 and NHOLFE_06100) or (NHOLFE_06094 and NHOLFE_06097 and NHOLFE_06098 and NHOLFE_06099 and NHOLFE_06100) or (NHOLFE_06096 and NHOLFE_06097 and NHOLFE_06098 and NHOLFE_06099 and NHOLFE_06100).
- ATP [cytosol] + Choline sulfate [periplasm] + H2O [cytosol] → ADP [cytosol] + Choline sulfate [cytosol] + H+ [cytosol] + Phosphate [cytosol]. Choline sulfate ABC transporter, encoded by (NHOLFE_00729 and NHOLFE_00730) or (NHOLFE_06103 and NHOLFE_06104 and NHOLFE_06106) or (NHOLFE_06104 and NHOLFE_06105 and NHOLFE_06106).
- ATP [cytosol] + H2O [cytosol] + D-Lysine [periplasm] → ADP [cytosol] + H+ [cytosol] + D-Lysine [cytosol] + Phosphate [cytosol]. D lysine transport via ABC system  periplasm, encoded by NHOLFE_02914 or (NHOLFE_00395 and NHOLFE_00396 and NHOLFE_00397 and NHOLFE_00398) or (NHOLFE_02354 and NHOLFE_02355 and NHOLFE_02356 and NHOLFE_02358).
- ATP [cytosol] + N,N-Dimethylglycine [periplasm] + H2O [cytosol] → ADP [cytosol] + N,N-Dimethylglycine [cytosol] + H+ [cytosol] + Phosphate [cytosol]. Glycine betaine transport via ABC system  periplasm, encoded by NHOLFE_01234 and NHOLFE_01235 and NHOLFE_01236.
- ATP [cytosol] + Dimethyl sulfone [periplasm] + H2O [cytosol] → ADP [cytosol] + Dimethyl sulfone [cytosol] + H+ [cytosol] + Phosphate [cytosol]. Dimethyl sulfone transport via ABC system  periplasm, encoded by (NHOLFE_00469 and NHOLFE_00470 and NHOLFE_00471) or (NHOLFE_01066 and NHOLFE_01068 and NHOLFE_01069).
- ATP [cytosol] + H2O [cytosol] + D-Ornithine [periplasm] → ADP [cytosol] + H+ [cytosol] + D-Ornithine [cytosol] + Phosphate [cytosol]. D Ornithine transport via ABC system  periplasm, encoded by NHOLFE_00395 and NHOLFE_00396 and NHOLFE_00397 and NHOLFE_00398.
- ATP [cytosol] + H2O [cytosol] + D Valine [periplasm] → ADP [cytosol] + H+ [cytosol] + Phosphate [cytosol] + D Valine [cytosol]. D valine transport via ABC system  periplasm, encoded by NHOLFE_00142 and NHOLFE_00143 and NHOLFE_00144 and NHOLFE_00145 and NHOLFE_00146.
- ATP [cytosol] + L glycinylglutamine [periplasm] + H2O [cytosol] → ADP [cytosol] + L glycinylglutamine [cytosol] + H+ [cytosol] + Phosphate [cytosol]. L Glycinylglutamine  Gly Gln  transport via ABC system  periplasm, encoded by (NHOLFE_06093 and NHOLFE_06097 and NHOLFE_06098 and NHOLFE_06099 and NHOLFE_06100) or (NHOLFE_06094 and NHOLFE_06097 and NHOLFE_06098 and NHOLFE_06099 and NHOLFE_06100) or (NHOLFE_06096 and NHOLFE_06097 and NHOLFE_06098 and NHOLFE_06099 and NHOLFE_06100).
- ATP [cytosol] + L glycinylglutamate [periplasm] + H2O [cytosol] → ADP [cytosol] + L glycinylglutamate [cytosol] + H+ [cytosol] + Phosphate [cytosol]. L Glycinylglutamate  Gly Glu  transport via ABC system  periplasm, encoded by (NHOLFE_06093 and NHOLFE_06097 and NHOLFE_06098 and NHOLFE_06099 and NHOLFE_06100) or (NHOLFE_06094 and NHOLFE_06097 and NHOLFE_06098 and NHOLFE_06099 and NHOLFE_06100) or (NHOLFE_06096 and NHOLFE_06097 and NHOLFE_06098 and NHOLFE_06099 and NHOLFE_06100).
- ATP [cytosol] + Glycylglycine [periplasm] + H2O [cytosol] → ADP [cytosol] + Glycylglycine [cytosol] + H+ [cytosol] + Phosphate [cytosol]. L Glycinilglycine  Gly Gly  transport via ABC system  periplasm, encoded by (NHOLFE_06093 and NHOLFE_06097 and NHOLFE_06098 and NHOLFE_06099 and NHOLFE_06100) or (NHOLFE_06094 and NHOLFE_06097 and NHOLFE_06098 and NHOLFE_06099 and NHOLFE_06100) or (NHOLFE_06096 and NHOLFE_06097 and NHOLFE_06098 and NHOLFE_06099 and NHOLFE_06100).
- ATP [cytosol] + L Glycinylmethionine [periplasm] + H2O [cytosol] → ADP [cytosol] + L Glycinylmethionine [cytosol] + H+ [cytosol] + Phosphate [cytosol]. L Glycinylmethionine  Gly Met  transport via ABC system  periplasm, encoded by (NHOLFE_06093 and NHOLFE_06097 and NHOLFE_06098 and NHOLFE_06099 and NHOLFE_06100) or (NHOLFE_06094 and NHOLFE_06097 and NHOLFE_06098 and NHOLFE_06099 and NHOLFE_06100) or (NHOLFE_06096 and NHOLFE_06097 and NHOLFE_06098 and NHOLFE_06099 and NHOLFE_06100).
- ATP [cytosol] + Glycylphenylalanine [periplasm] + H2O [cytosol] → ADP [cytosol] + Glycylphenylalanine [cytosol] + H+ [cytosol] + Phosphate [cytosol]. L Glycinilphenylalanin  Gly Phe  transport via ABC system  periplasm, encoded by (NHOLFE_06093 and NHOLFE_06097 and NHOLFE_06098 and NHOLFE_06099 and NHOLFE_06100) or (NHOLFE_06094 and NHOLFE_06097 and NHOLFE_06098 and NHOLFE_06099 and NHOLFE_06100) or (NHOLFE_06096 and NHOLFE_06097 and NHOLFE_06098 and NHOLFE_06099 and NHOLFE_06100).
- ATP [cytosol] + L glycinylserine [periplasm] + H2O [cytosol] → ADP [cytosol] + L glycinylserine [cytosol] + H+ [cytosol] + Phosphate [cytosol]. L Glycinylserine  Gly Ser  transport via ABC system  periplasm, encoded by (NHOLFE_06093 and NHOLFE_06097 and NHOLFE_06098 and NHOLFE_06099 and NHOLFE_06100) or (NHOLFE_06094 and NHOLFE_06097 and NHOLFE_06098 and NHOLFE_06099 and NHOLFE_06100) or (NHOLFE_06096 and NHOLFE_06097 and NHOLFE_06098 and NHOLFE_06099 and NHOLFE_06100).
- ATP [cytosol] + H2O [cytosol] + L histidinylglycine [periplasm] → ADP [cytosol] + H+ [cytosol] + L histidinylglycine [cytosol] + Phosphate [cytosol]. L Histidinylglycine  His Gly  transport via ABC system  periplasm, encoded by (NHOLFE_06093 and NHOLFE_06097 and NHOLFE_06098 and NHOLFE_06099 and NHOLFE_06100) or (NHOLFE_06094 and NHOLFE_06097 and NHOLFE_06098 and NHOLFE_06099 and NHOLFE_06100) or (NHOLFE_06096 and NHOLFE_06097 and NHOLFE_06098 and NHOLFE_06099 and NHOLFE_06100).
- ATP [cytosol] + H2O [cytosol] + L histidinylhistidine [periplasm] → ADP [cytosol] + H+ [cytosol] + L histidinylhistidine [cytosol] + Phosphate [cytosol]. L Histidinylhistidine  His His  transport via ABC system  periplasm, encoded by (NHOLFE_06093 and NHOLFE_06097 and NHOLFE_06098 and NHOLFE_06099 and NHOLFE_06100) or (NHOLFE_06094 and NHOLFE_06097 and NHOLFE_06098 and NHOLFE_06099 and NHOLFE_06100) or (NHOLFE_06096 and NHOLFE_06097 and NHOLFE_06098 and NHOLFE_06099 and NHOLFE_06100).
- ATP [cytosol] + H2O [cytosol] + Leucylleucine [periplasm] → ADP [cytosol] + H+ [cytosol] + Leucylleucine [cytosol] + Phosphate [cytosol]. L leucylleucine  leuleu  transport via ABC system  periplasm, encoded by (NHOLFE_06093 and NHOLFE_06097 and NHOLFE_06098 and NHOLFE_06099 and NHOLFE_06100) or (NHOLFE_06094 and NHOLFE_06097 and NHOLFE_06098 and NHOLFE_06099 and NHOLFE_06100) or (NHOLFE_06096 and NHOLFE_06097 and NHOLFE_06098 and NHOLFE_06099 and NHOLFE_06100).
- ATP [cytosol] + H2O [cytosol] + Phenylacetaldehyde [periplasm] → ADP [cytosol] + H+ [cytosol] + Phenylacetaldehyde [cytosol] + Phosphate [cytosol]. Phenylacetaldehyde transport via ABC system  periplasm, encoded by NHOLFE_02746.
- ATP [cytosol] + H2O [cytosol] + Phenethylamine [periplasm] → ADP [cytosol] + H+ [cytosol] + Phenethylamine [cytosol] + Phosphate [cytosol]. Phenyl ethylamine transport via ABC system  periplasm, encoded by NHOLFE_02746.
- ATP [cytosol] + H2O [cytosol] + Diphosphate [periplasm] → ADP [cytosol] + H+ [cytosol] + Phosphate [cytosol] + Diphosphate [cytosol]. Phosphate transport via ABC system  uptake  periplasm, encoded by NHOLFE_00876 and NHOLFE_00877 and NHOLFE_00878 and NHOLFE_00879.
- ATP [cytosol] + H2O [cytosol] + Siroheme [periplasm] → ADP [cytosol] + H+ [cytosol] + Phosphate [cytosol] + Siroheme [cytosol]. Siroheme transport via ABC system  periplasm to cytosol, encoded by NHOLFE_01710 and NHOLFE_01711 and NHOLFE_01712 and NHOLFE_01713.
- ATP [cytosol] + H2O [cytosol] + Urea [periplasm] → ADP [cytosol] + H+ [cytosol] + Phosphate [cytosol] + Urea [cytosol]. Urea transport via ABC system (periplasm), encoded by (NHOLFE_03209 and NHOLFE_03210) or (NHOLFE_00108 and NHOLFE_00109 and NHOLFE_00110 and NHOLFE_00111 and NHOLFE_00112).
- ATP [cytosol] + H2O [cytosol] + Pentanesulfonate [periplasm] → ADP [cytosol] + H+ [cytosol] + Pentanesulfonate [cytosol] + Phosphate [cytosol]. Pentanesulfonate transport via ABC system  periplasm, encoded by (NHOLFE_00469 and NHOLFE_00470 and NHOLFE_00471) or (NHOLFE_01066 and NHOLFE_01068 and NHOLFE_01069).